Glycerophospholipid metabolism in Streptococcus pyogenes M1 GAS
Subsystem of KBase model GCF_000006785.2, a genome-scale metabolic model of Streptococcus pyogenes M1 GAS. It holds 51 reactions and 10 genes.
The model file names no subsystems; reactions are grouped by the subsystem or pathway that their identifiers have in BiGG, VMH, KEGG or MetaCyc, so a group may be only a fragment of its pathway.

1. diacylglycerol kinase (n-C14:1) (rxn08296_c0), EC 2.7.1.107
   ATP + 1,2-Diacyl-sn-glycerol ditetradec-7-enoyl ⇌ ADP + 1,2-ditetradec-7-enoyl-sn-glycerol 3-phosphate  (cytosol)
   Genes: SPy_0475

2. CDP-diacylglycerol synthetase (n-C14:1) (rxn08308_c0), EC 2.7.7.41
   CTP + 1,2-ditetradec-7-enoyl-sn-glycerol 3-phosphate ⇌ PPi + H+ + CDP-1,2-ditetradec-7-enoylglycerol  (cytosol)
   Genes: SPy_1964

3. Phosphatidylglycerol synthase (n-C14:1) (rxn09110_c0), EC 2.7.8.5
   Glycerol-3-phosphate + CDP-1,2-ditetradec-7-enoylglycerol ⇌ CMP + Phosphatidylglycerophosphate ditetradec-7-enoyl  (cytosol)
   Genes: SPy_2196

4. phosphatidylglycerol phosphate phosphatase (n-C14:1) (rxn09103_c0), EC 3.1.3.27
   H2O + Phosphatidylglycerophosphate ditetradec-7-enoyl → Phosphate + H+ + Phosphatidylglycerol ditetradec-7-enoyl  (cytosol)
   Genes: SPy_1836

5. Glycerophosphodiester phosphodiesterase (Glycerophosphoglycerol) (rxn08669_c0), EC 3.1.4.46
   H2O + Glycerophosphoglycerol → H+ + Glycerol-3-phosphate + Glycerol  (cytosol)
   Genes: SPy_0839

6. sn-Glycerol-3-phosphate:oxygen 2-oxidoreductase (rxn00614_c0), EC 1.1.3.21
   O2 + Glycerol-3-phosphate → H2O2 + Glycerone-phosphate  (cytosol)
   Genes: SPy_1683

7. sn-Glycerol-3-phosphate:NADP+ 2-oxidoreductase (rxn00612_c0), EC 1.1.1.94
   NADP + Glycerol-3-phosphate ⇌ NADPH + H+ + Glycerone-phosphate  (cytosol)
   Genes: SPy_0226

8. sn-Glycerol-3-phosphate:NAD+ 2-oxidoreductase (rxn00611_c0), EC 1.1.1.8, 1.1.1.94
   NAD + Glycerol-3-phosphate ⇌ NADH + H+ + Glycerone-phosphate  (cytosol)
   Genes: SPy_0226

9. glycerol-3-phosphate acyltransferase (C18:0) (rxn08551_c0), EC 2.3.1.15
   H+ + Glycerol-3-phosphate + Octadecanoyl-ACP → ACP + 1-octadecanoyl-sn-glycerol 3-phosphate  (cytosol)
   Genes: SPy_0908 and SPy_0022

10. 1-octadecanoyl-sn-glycerol 3-phosphate O-acyltransferase (n-C18:0) (rxn08088_c0), EC 2.3.1.51
   2 H+ + Octadecanoyl-ACP + 1-octadecanoyl-sn-glycerol 3-phosphate → ACP + 1,2-dioctadecanoyl-sn-glycerol 3-phosphate  (cytosol)
   Genes: SPy_1410

11. CDP-diacylglycerol synthetase (n-C18:0) (rxn08311_c0), EC 2.7.7.41
   CTP + 1,2-dioctadecanoyl-sn-glycerol 3-phosphate ⇌ PPi + H+ + CDP-1,2-dioctadecanoylglycerol  (cytosol)
   Genes: SPy_1964

12. Phosphatidylglycerol synthase (n-C18:0) (rxn09113_c0), EC 2.7.8.5
   Glycerol-3-phosphate + CDP-1,2-dioctadecanoylglycerol ⇌ CMP + Phosphatidylglycerophosphate dioctadecanoyl  (cytosol)
   Genes: SPy_2196

13. phosphatidylglycerol phosphate phosphatase (n-C18:0) (rxn09106_c0), EC 3.1.3.27
   H2O + Phosphatidylglycerophosphate dioctadecanoyl → Phosphate + H+ + Phosphatidylglycerol dioctadecanoyl  (cytosol)
   Genes: SPy_1836

14. Phosphatidylserine syntase (n-C18:0) (rxn09210_c0), EC 2.7.8.8
   L-Serine + CDP-1,2-dioctadecanoylglycerol → CMP + 2 H+ + phosphatidylserine dioctadecanoyl  (cytosol)

15. Phosphatidylserine decarboxylase (n-C18:0) (rxn09202_c0), EC 4.1.1.65
   2 H+ + phosphatidylserine dioctadecanoyl → CO2 + phosphatidylethanolamine dioctadecanoyl  (cytosol)

16. diacylglycerol kinase (n-C18:0) (rxn08299_c0), EC 2.7.1.107
   ATP + 1,2-Diacyl-sn-glycerol dioctadecanoyl ⇌ ADP + 1,2-dioctadecanoyl-sn-glycerol 3-phosphate  (cytosol)
   Genes: SPy_0475

17. Phosphatidylglycerol synthase (n-C16:0) (rxn09111_c0), EC 2.7.8.5
   Glycerol-3-phosphate + CDP-1,2-dihexadecanoylglycerol ⇌ CMP + Phosphatidylglycerophosphate dihexadecanoyl  (cytosol)
   Genes: SPy_2196

18. phosphatidylglycerol phosphate phosphatase (n-C16:0) (rxn09104_c0), EC 3.1.3.27
   H2O + Phosphatidylglycerophosphate dihexadecanoyl → Phosphate + H+ + Phosphatidylglycerol dihexadecanoyl  (cytosol)
   Genes: SPy_1836

19. Phosphatidylglycerol synthase (n-C18:1) (rxn09114_c0), EC 2.7.8.5
   Glycerol-3-phosphate + CDP-1,2-dioctadec-11-enoylglycerol ⇌ CMP + Phosphatidylglycerophosphate dioctadec-11-enoyl  (cytosol)
   Genes: SPy_2196

20. phosphatidylglycerol phosphate phosphatase (n-C18:1) (rxn09107_c0), EC 3.1.3.27
   H2O + Phosphatidylglycerophosphate dioctadec-11-enoyl → Phosphate + H+ + Phosphatidylglycerol dioctadec-11-enoyl  (cytosol)
   Genes: SPy_1836

21. glycerol-3-phosphate acyltransferase (C12:0) (rxn08546_c0), EC 2.3.1.15
   Glycerol-3-phosphate + Dodecanoyl-ACP → ACP + 1-dodecanoyl-sn-glycerol 3-phosphate  (cytosol)
   Genes: SPy_0908 and SPy_0022

22. 1-tetradecanoyl-sn-glycerol 3-phosphate O-acyltransferase (n-C12:0) (rxn08083_c0), EC 2.3.1.51
   H+ + Dodecanoyl-ACP + 1-dodecanoyl-sn-glycerol 3-phosphate → ACP + 1,2-didodecanoyl-sn-glycerol 3-phosphate  (cytosol)
   Genes: SPy_1410

23. CDP-diacylglycerol synthetase (n-C12:0) (rxn08306_c0), EC 2.7.7.41
   CTP + 1,2-didodecanoyl-sn-glycerol 3-phosphate ⇌ PPi + H+ + CDP-1,2-didodecanoylglycerol  (cytosol)
   Genes: SPy_1964

24. Phosphatidylglycerol synthase (n-C12:0) (rxn09108_c0), EC 2.7.8.5
   Glycerol-3-phosphate + CDP-1,2-didodecanoylglycerol ⇌ CMP + Phosphatidylglycerophosphate didodecanoyl  (cytosol)
   Genes: SPy_2196

25. phosphatidylglycerol phosphate phosphatase (n-C14:0) (rxn09101_c0), EC 3.1.3.27
   H2O + Phosphatidylglycerophosphate didodecanoyl → Phosphate + H+ + Phosphatidylglycerol didodecanoyl  (cytosol)
   Genes: SPy_1836

26. diacylglycerol kinase (n-C12:0) (rxn08294_c0), EC 2.7.1.107
   ATP + 1,2-Diacyl-sn-glycerol didodecanoyl ⇌ ADP + 1,2-didodecanoyl-sn-glycerol 3-phosphate  (cytosol)
   Genes: SPy_0475

27. glycerol-3-phosphate acyltransferase (C14:0) (rxn08547_c0), EC 2.3.1.15
   Glycerol-3-phosphate + Myristoyl-ACP → ACP + 1-tetradecanoyl-sn-glycerol 3-phosphate  (cytosol)
   Genes: SPy_0908 and SPy_0022

28. 1-tetradecanoyl-sn-glycerol 3-phosphate O-acyltransferase (n-C14:0) (rxn08084_c0), EC 2.3.1.51
   H+ + Myristoyl-ACP + 1-tetradecanoyl-sn-glycerol 3-phosphate → ACP + 1,2-ditetradecanoyl-sn-glycerol 3-phosphate  (cytosol)
   Genes: SPy_1410

29. CDP-diacylglycerol synthetase (n-C14:0) (rxn08307_c0), EC 2.7.7.41
   CTP + 1,2-ditetradecanoyl-sn-glycerol 3-phosphate ⇌ PPi + H+ + CDP-1,2-ditetradecanoylglycerol  (cytosol)
   Genes: SPy_1964

30. Phosphatidylglycerol synthase (n-C14:0) (rxn09109_c0), EC 2.7.8.5
   Glycerol-3-phosphate + CDP-1,2-ditetradecanoylglycerol ⇌ CMP + Phosphatidylglycerophosphate ditetradecanoyl  (cytosol)
   Genes: SPy_2196

31. phosphatidylglycerol phosphate phosphatase (n-C14:0) (rxn09102_c0), EC 3.1.3.27
   H2O + Phosphatidylglycerophosphate ditetradecanoyl → Phosphate + H+ + Phosphatidylglycerol ditetradecanoyl  (cytosol)
   Genes: SPy_1836

32. diacylglycerol kinase (n-C14:0) (rxn08295_c0), EC 2.7.1.107
   ATP + 1,2-Diacyl-sn-glycerol ditetradecanoyl ⇌ ADP + 1,2-ditetradecanoyl-sn-glycerol 3-phosphate  (cytosol)
   Genes: SPy_0475

33. glycerol-3-phosphate acyltransferase (C18:1) (rxn08552_c0), EC 2.3.1.15
   2 H+ + Glycerol-3-phosphate + Octadecenoyl-ACP → ACP + 1-octadec-11-enoyl-sn-glycerol 3-phosphate  (cytosol)
   Genes: SPy_0908 and SPy_0022

34. 1-octadec-7-enoyl-sn-glycerol 3-phosphate O-acyltransferase (n-C18:1) (rxn08089_c0), EC 2.3.1.51
   H+ + Octadecenoyl-ACP + 1-octadec-11-enoyl-sn-glycerol 3-phosphate → ACP + 1,2-dioctadec-11-enoyl-sn-glycerol 3-phosphate  (cytosol)
   Genes: SPy_1410

35. diacylglycerol kinase (n-C18:1) (rxn08300_c0), EC 2.7.1.107
   ATP + 1,2-Diacyl-sn-glycerol dioctadec-11-enoyl ⇌ ADP + 1,2-dioctadec-11-enoyl-sn-glycerol 3-phosphate  (cytosol)
   Genes: SPy_0475

36. CDP-diacylglycerol synthetase (n-C18:1) (rxn08312_c0), EC 2.7.7.41
   CTP + 1,2-dioctadec-11-enoyl-sn-glycerol 3-phosphate ⇌ PPi + H+ + CDP-1,2-dioctadec-11-enoylglycerol  (cytosol)
   Genes: SPy_1964

37. glycerol-3-phosphate acyltransferase (C14:1) (rxn08548_c0), EC 2.3.1.15
   2 H+ + Glycerol-3-phosphate + Tetradecenoyl-ACP → ACP + 1-tetradec-7-enoyl-sn-glycerol 3-phosphate  (cytosol)
   Genes: SPy_0908 and SPy_0022

38. 1-tetradec-7-enoyl-sn-glycerol 3-phosphate O-acyltransferase (n-C14:1) (rxn08085_c0), EC 2.3.1.51
   H+ + Tetradecenoyl-ACP + 1-tetradec-7-enoyl-sn-glycerol 3-phosphate → ACP + 1,2-ditetradec-7-enoyl-sn-glycerol 3-phosphate  (cytosol)
   Genes: SPy_1410

39. glycerol-3-phosphate acyltransferase (C16:1) (rxn08550_c0), EC 2.3.1.15
   2 H+ + Glycerol-3-phosphate + Hexadecenoyl-ACP → ACP + 1-hexadec-9-enoyl-sn-glycerol 3-phosphate  (cytosol)
   Genes: SPy_0908 and SPy_0022

40. 1-hexadec-7-enoyl-sn-glycerol 3-phosphate O-acyltransferase (n-C16:1) (rxn08087_c0), EC 2.3.1.51
   H+ + Hexadecenoyl-ACP + 1-hexadec-9-enoyl-sn-glycerol 3-phosphate → ACP + 1,2-dihexadec-9-enoyl-sn-glycerol 3-phosphate  (cytosol)
   Genes: SPy_1410

41. CDP-diacylglycerol synthetase (n-C16:1) (rxn08310_c0), EC 2.7.7.41
   CTP + 1,2-dihexadec-9-enoyl-sn-glycerol 3-phosphate ⇌ PPi + H+ + CDP-1,2-dihexadec-9-enoylglycerol  (cytosol)
   Genes: SPy_1964

42. Phosphatidylglycerol synthase (n-C16:1) (rxn09112_c0), EC 2.7.8.5
   Glycerol-3-phosphate + CDP-1,2-dihexadec-9-enoylglycerol ⇌ CMP + Phosphatidylglycerophosphate dihexadec-9-enoyl  (cytosol)
   Genes: SPy_2196

43. phosphatidylglycerol phosphate phosphatase (n-C16:1) (rxn09105_c0), EC 3.1.3.27
   H2O + Phosphatidylglycerophosphate dihexadec-9-enoyl → Phosphate + H+ + Phosphatidylglycerol dihexadec-9-enoyl  (cytosol)
   Genes: SPy_1836

44. diacylglycerol kinase (n-C16:1) (rxn08298_c0), EC 2.7.1.107
   ATP + 1,2-Diacyl-sn-glycerol dihexadec-9-enoyl ⇌ ADP + 1,2-dihexadec-9-enoyl-sn-glycerol 3-phosphate  (cytosol)
   Genes: SPy_0475

45. glycerol-3-phosphate acyltransferase (C16:0) (rxn08549_c0), EC 2.3.1.15
   2 H+ + Glycerol-3-phosphate + Palmitoyl-ACP → ACP + 1-hexadecanoyl-sn-glycerol 3-phosphate  (cytosol)
   Genes: SPy_0908 and SPy_0022

46. 1-hexadecanoyl-sn-glycerol 3-phosphate O-acyltransferase (n-C16:0) (rxn08086_c0), EC 2.3.1.51
   H+ + Palmitoyl-ACP + 1-hexadecanoyl-sn-glycerol 3-phosphate → ACP + 1,2-dihexadecanoyl-sn-glycerol 3-phosphate  (cytosol)
   Genes: SPy_1410

47. diacylglycerol kinase (n-C16:0) (rxn08297_c0), EC 2.7.1.107
   ATP + 1,2-Diacyl-sn-glycerol dihexadecanoyl ⇌ ADP + 1,2-dihexadecanoyl-sn-glycerol 3-phosphate  (cytosol)
   Genes: SPy_0475

48. CDP-diacylglycerol synthetase (n-C16:0) (rxn08309_c0), EC 2.7.7.41
   CTP + 1,2-dihexadecanoyl-sn-glycerol 3-phosphate ⇌ PPi + H+ + CDP-1,2-dihexadecanoylglycerol  (cytosol)
   Genes: SPy_1964

49. CDPglycerol phosphoglycerohydrolase (rxn00620_c0), EC 3.6.1.16
   CMP + 2 H+ + Glycerol-3-phosphate → H2O + CDPglycerol  (cytosol)

50. sn-Glycero-3-phosphocholine glycerophosphohydrolase (rxn00758_c0), EC 3.1.4.2, 3.1.4.46
   H2O + Glycerophosphocholine → H+ + Glycerol-3-phosphate + Choline  (cytosol)
   Genes: SPy_0839

51. sn-Glycero-3-phosphoethanolamine glycerophosphohydrolase (rxn01073_c0), EC 3.1.4.2, 3.1.4.46
   H2O + Glycerophosphoethanolamine → H+ + Glycerol-3-phosphate + Aminoethanol  (cytosol)
   Genes: SPy_0839